SRR9275277.asm1 (Gibbons-Lab/2021_microbiome_course_data): NAD Metabolism
Organism: an organism or community that the file does not name
6 reactions and 4 genes.
The model file names no subsystems; reactions are grouped by the subsystem or pathway that their identifiers have in BiGG, VMH, KEGG or MetaCyc, so a group may be only a fragment of its pathway.

1. Deamino-NAD+ nucleotidohydrolase (DNADDP), EC 3.6.1.22, 3.6.1.9
   Deamino-NAD+ + H2O => AMP + 2 H+ + Nicotinate D-ribonucleotide  (cytosol)
   Genes: k141_44_9

2. 5'-nucleotidase (NT5C), EC 3.1.3.-, 3.1.3.5
   H2O + Nicotinate D-ribonucleotide => Nicotinate D-ribonucleoside + Phosphate  (cytosol)
   Genes: k141_64_23

3. Nicotinate-mononucleotide adenylyltransferase (NADS2), EC 6.3.5.1
   ATP + Deamino-NAD+ + L-Glutamine + H2O => AMP + L-Glutamate + H+ + NAD+ + Diphosphate  (cytosol)
   Genes: k141_31_159

4. Nicotinamide ribonucleotide phosphohydrolase (NMNHYD), EC 3.1.3.-, 3.1.3.5
   H2O + NMN => Phosphate + N Ribosylnicotinamide  (cytosol)
   Genes: k141_64_23

5. Purine nucleoside phosphorylase (PNP), EC 2.4.2.1
   Phosphate + N Ribosylnicotinamide <=> H+ + Nicotinamide + Alpha-D-Ribose 1-phosphate  (cytosol)
   Genes: k141_64_276

6. Nucleotide phosphatase (NP1), EC 2.4.2.1
   H+ + Nicotinate + Alpha-D-Ribose 1-phosphate => Nicotinate D-ribonucleoside + Phosphate  (cytosol)
   Genes: k141_64_276

Genes: k141_44_9, k141_31_159, k141_64_23, k141_64_276